One subsystem of Path2Models BMID000000142049, a genome-scale metabolic model of Streptococcus equi subsp. zooepidemicus (strain MGCS10565): 22 reactions and 25 genes.
The model assigns no subsystems; reactions are grouped by the KEGG pathway of their KEGG reaction, so a group may be only a fragment of its pathway. Arrows are two-way because the pipeline did not curate directions.

1. alpha-D-Glucose 1-phosphate 1,6-phosphomutase, EC 5.4.2.10, 5.4.2.2, 5.4.2.5, 5.4.2.6, 5.4.2.8
   alpha-D-glucose 6-phosphate(2-) <=> alpha-D-glucose 1-phosphate(2-)  (intracellular)
   Genes: Sez_0941

2. UTP:alpha-D-glucose-1-phosphate uridylyltransferase, EC 2.7.7.9
   H(+) + diphosphate(3-) + UDP-D-glucose(2-) <=> H(+) + UTP (3-) + alpha-D-glucose 1-phosphate(2-)  (intracellular)
   Genes: Sez_0201 or Sez_0216

3. UDP-glucose:alpha-D-galactose-1-phosphate uridylyltransferase, EC 2.7.7.12
   alpha-D-galactose 1-phosphate(2-) + UDP-D-glucose(2-) <=> alpha-D-glucose 1-phosphate(2-) + UDP-alpha-D-galactose  (intracellular)
   Genes: Sez_1742

4. UDP-glucose 4-epimerase, EC 5.1.3.2
   UDP-D-glucose(2-) <=> UDP-alpha-D-galactose  (intracellular)
   Genes: Sez_0850 or Sez_1743

5. UTP:alpha-D-galactose-1-phosphate uridylyltransferase, EC 2.7.7.10
   H(+) + diphosphate(3-) + UDP-alpha-D-galactose <=> H(+) + UTP (3-) + alpha-D-galactose 1-phosphate(2-)  (intracellular)
   Genes: Sez_1742

6. ATP:D-galactose 1-phosphotransferase, EC 2.7.1.6
   H(+) + alpha-D-galactose 1-phosphate(2-) + ADP <=> ATP + D-galactopyranose  (intracellular)
   Genes: Sez_1741

7. Lactose galactohydrolase, EC 3.2.1.108, 3.2.1.23
   H2O + lactose <=> D-galactopyranose + alpha-D-glucose  (intracellular)
   Genes: Sez_0741 or Sez_1496

8. ATP:alpha-D-glucose 6-phosphotransferase, EC 2.7.1.1, 2.7.1.2
   H(+) + alpha-D-glucose 6-phosphate(2-) + ADP <=> ATP + alpha-D-glucose  (intracellular)
   Genes: Sez_0587

9. alpha-D-Glucose 6-phosphate phosphohydrolase, EC 3.1.3.9
   H2O + alpha-D-glucose 6-phosphate(2-) <=> phosphate + alpha-D-glucose  (intracellular)
   Genes: Sez_0587

10. Galactan galactohydrolase, EC 3.2.1.23
   H2O + galactan <=> galactan + D-galactopyranose  (intracellular)
   Genes: Sez_0741 or Sez_1424 or Sez_1496

11. UTP:D-Tagatose 6-phosphate 1-phosphotransferase, EC 2.7.1.11
   2 H(+) + D-tagatose 1,6-bisphosphate + UDP <=> UTP (3-) + D-tagatofuranose 6-phosphate(2-)  (intracellular)
   Genes: Sez_0881 or Sez_0455

12. ATP:D-tagatose-6-phosphate 1-phosphotransferase, EC 2.7.1.11, 2.7.1.144, 2.7.1.145, 2.7.1.56
   H(+) + D-tagatose 1,6-bisphosphate + ADP <=> ATP + D-tagatofuranose 6-phosphate(2-)  (intracellular)
   Genes: Sez_0455 or Sez_0881

13. CTP:D-Tagatose 6-phosphate 1-phosphotransferase, EC 2.7.1.11
   2 H(+) + D-tagatose 1,6-bisphosphate + CDP <=> CTP(3-) + D-tagatofuranose 6-phosphate(2-)  (intracellular)
   Genes: Sez_0881 or Sez_0455

14. ITP:D-Tagatose 6-phosphate 1-phosphotransferase, EC 2.7.1.11
   2 H(+) + D-tagatose 1,6-bisphosphate + IDP <=> ITP(3-) + D-tagatofuranose 6-phosphate(2-)  (intracellular)
   Genes: Sez_0881 or Sez_0455

15. D-Galactose 6-phosphate ketol-isomerase, EC 5.3.1.26
   D-tagatofuranose 6-phosphate(2-) <=> D-galactose 6-phosphate  (intracellular)
   Genes: Sez_0453 or Sez_0454

16. Lactose 6-phosphate 6-phosphogalactohydrolase, EC 3.2.1.85
   H2O + lactose 6-phosphate <=> beta-D-glucose + D-galactose 6-phosphate  (intracellular)
   Genes: Sez_0461

17. D-tagatose 1,6-bisphosphate D-glyceraldehyde-3-phosphate-lyase (glycerone-phosphate-forming), EC 4.1.2.40
   D-tagatose 1,6-bisphosphate <=> D-glyceraldehyde 3-phosphate + glycerone phosphate  (intracellular)
   Genes: Sez_0456 or Sez_0739

18. Stachyose fructohydrolase, EC 3.2.1.26
   stachyose + H2O <=> beta-D-fructofuranose + manninotriose  (intracellular)
   Genes: Sez_0362

19. Raffinose fructohydrolase, EC 3.2.1.26
   H2O + raffinose <=> melibiose + beta-D-fructofuranose  (intracellular)
   Genes: Sez_0362

20. Protein-N(pai)-phosphohistidine:sugar N(pai)-phosphotransferase, EC 2.7.1.69
   2 H(+) + lactose 6-phosphate + Protein histidine <=> lactose + Protein N(pi)-phospho-L-histidine  (intracellular)
   Genes: Sez_0459 or Sez_0460

21. Protein-N(pai)-phosphohistidine:N-Acetyl-D-galactosamine N(pai)-phosphotransferase, EC 2.7.1.69
   2 H(+) + Protein histidine + N-acetyl-D-galactosamine 6-phosphate <=> N-acetyl-D-galactosamine + Protein N(pi)-phospho-L-histidine  (intracellular)
   Genes: Sez_1304 or Sez_1306 or Sez_1307 or Sez_1308

22. Protein-N(pai)-phosphohistidine:D-Galactosamine N(pai)-phosphotransferase, EC 2.7.1.69
   2 H(+) + D-galactosamine 6-phosphate + Protein histidine <=> Protein N(pi)-phospho-L-histidine + D-Chondrosamine  (intracellular)
   Genes: Sez_1304

Subsystem: Galactose metabolism